Lactobacillus johnsonii ATCC 33200 (Tjmoutinho/Lactobacillus): Terpenoid backbone biosynthesis
Organism: Lactobacillus johnsonii ATCC 33200
9 reactions and 9 genes.
The model file names no subsystems; reactions are grouped by the subsystem or pathway that their identifiers have in BiGG, VMH, KEGG or MetaCyc, so a group may be only a fragment of its pathway.

1. ATP:(R)-mevalonate 5-phosphotransferase (rxn01607_c), EC 2.7.1.36
   ATP + Mevalonic acid <=> ADP + H+ + 5-phosphomevalonate  (cytosol)
   Genes: 525330_._7_._peg_._158 or 525330_._7_._peg_._1686

2. ATP:(R)-5-phosphomevalonate phosphotransferase (rxn02322_c), EC 2.7.4.2
   ATP + H+ + 5-phosphomevalonate <=> ADP + 5-diphosphomevalonate  (cytosol)
   Genes: 525330_._7_._peg_._160

3. ATP:(R)-5-diphosphomevalonate carboxy-lyase (adding ATP; isopentenyl-diphosphate-forming) (rxn00829_c), EC 4.1.1.33
   ATP + 5-diphosphomevalonate => ADP + Phosphate + CO2 + Isopentenyldiphosphate  (cytosol)
   Genes: 525330_._7_._peg_._159

4. trans,trans-Farnesyl-diphosphate:isopentenyl-diphosphate farnesyltranstransferase (rxn01486_c), EC 2.5.1.29
   Isopentenyldiphosphate + Farnesyldiphosphate => PPi + H+ + Geranylgeranyl diphosphate  (cytosol)
   Genes: 525330_._7_._peg_._1251

5. Isopentenyl-diphosphate delta3-delta2-isomerase (rxn00830_c), EC 5.3.3.2
   Isopentenyldiphosphate <=> DMAPP  (cytosol)
   Genes: 525330_._7_._peg_._161

6. Dimethylallyl-diphosphate:isopentenyl-diphosphate (rxn01213_c), EC 2.5.1.1
   Isopentenyldiphosphate + DMAPP => PPi + H+ + Geranyldiphosphate  (cytosol)
   Genes: 525330_._7_._peg_._643

7. Geranyl-diphosphate:isopentenyl-diphosphate geranyltrans-transferase (rxn01466_c), EC 2.5.1.10
   Isopentenyldiphosphate + Geranyldiphosphate => PPi + H+ + Farnesyldiphosphate  (cytosol)
   Genes: 525330_._7_._peg_._643 or 525330_._7_._peg_._643

8. Undecaprenyl diphosphate synthase (rxn09345_c), EC 2.5.1.31
   8 Isopentenyldiphosphate + Farnesyldiphosphate <=> 8 PPi + 8 H+ + Bactoprenyl diphosphate  (cytosol)
   Genes: 525330_._7_._peg_._694

9. (R)-Mevalonate:NAD+ oxidoreductase (CoA-acetylating) (rxn01500_c), EC 1.1.1.88
   2 NAD + CoA + Mevalonic acid <=> 2 NADH + 2 H+ + HMG-CoA  (cytosol)
   Genes: 525330_._7_._peg_._1018

Genes: 525330_._7_._peg_._1251, 525330_._7_._peg_._161, 525330_._7_._peg_._159, 525330_._7_._peg_._158, 525330_._7_._peg_._1686, 525330_._7_._peg_._1018, 525330_._7_._peg_._643, 525330_._7_._peg_._160, 525330_._7_._peg_._694